Cardiolipin Biosynthesis CL(12:0/i-13:0/21:0/21:0) (SMP0193275)

Organism: Homo sapiens
Category: Metabolite Pathway / Metabolic

Summary
Cardiolipin (CL) is an important component of the inner mitochondrial membrane where it constitutes about 20% of the total lipid composition. It is essential for the optimal function of numerous enzymes that are involved in mitochondrial energy metabolism (Wikipedia). Cardiolipin biosynthesis occurs mainly in the mitochondria, but there also exists an alternative synthesis route for CDP-diacylglycerol that takes place in the endoplasmic reticulum. This second route may supplement this pathway. All membrane-localized enzymes are coloured dark green in the image. First, dihydroxyacetone phosphate (or glycerone phosphate) from glycolysis is used by the cytosolic enzyme glycerol-3-phosphate dehydrogenase [NAD(+)] to synthesize sn-glycerol 3-phosphate. Second, the mitochondrial outer membrane enzyme glycerol-3-phosphate acyltransferase esterifies an acyl-group to the sn-1 position of sn-glycerol 3-phosphate to form 1-acyl-sn-glycerol 3-phosphate (lysophosphatidic acid or LPA). Third, the enzyme 1-acyl-sn-glycerol-3-phosphate acyltransferase converts LPA into phosphatidic acid (PA or 1,2-diacyl-sn-glycerol 3-phosphate) by esterifying an acyl-group to the sn-2 position of the glycerol backbone. PA is then transferred to the inner mitochondrial membrane to continue cardiolipin synthesis. Fourth, magnesium-dependent phosphatidate cytidylyltransferase catalyzes the conversion of PA into CDP-diacylglycerol. Fifth, CDP-diacylglycerol--glycerol-3-phosphate 3-phosphatidyltransferase synthesizes phosphatidylglycerophosphate (PGP). Sixth, phosphatidylglycerophosphatase and protein-tyrosine phosphatase dephosphorylates PGP to form phosphatidylglycerol (PG). Last, cardiolipin synthase catalyzes the synthesis of cardiolipin by transferring a phosphatidyl group from a second CDP-diacylglycerol to PG. It requires a divalent metal cation cofactor.

References
PMID 16678169, PMID 21173190, PMID 22409430, PMID 18238778, PMID 24549054, PMID 7772607, PMID 14702039, PMID 17974005